One subsystem of SRR9275068.asm1 (Gibbons-Lab/2021_microbiome_course_data), a genome-scale metabolic model of an organism or community that the file does not name: 102 reactions and 74 genes.
The model file names no subsystems; reactions are grouped by the subsystem or pathway that their identifiers have in BiGG, VMH, KEGG or MetaCyc, so a group may be only a fragment of its pathway.

reaction | equation | compartment | EC | gene rule | PMID
S-Propane-1,2-diol facilitated transport | (S)-Propane-1,2-diol [extracellular space] ⇌ (S)-Propane-1,2-diol [cytosol] | several | - | k141_36_49 | -
Lacaldehyde reductase (S-propane-1,2-diol forming) | H+ + L-Lactaldehyde + NADH ⇌ (S)-Propane-1,2-diol + NAD+ | cytosol | 1.1.1.77 | k141_31_194 or k141_39_165 or k141_46_52 | -
2-dehydro-D-gluconate reductase (NADH) | 2-Dehydro-D-gluconate + H+ + NADH → D-Gluconate + NAD+ | cytosol | - | k141_56_2 | -
5-keto-D-gluconate 5-reductase | D-Gluconate + NAD+ ⇌ 5-Dehydro-D-gluconate + H+ + NADH | cytosol | - | k141_31_56 | -
5-dehydro-D-gluconate reductase | 5-Dehydro-D-gluconate + H+ + NADPH → D-Gluconate + NADP+ | cytosol | 1.1.1.69 | k141_31_56 | -
Gluconokinase | ATP + D-Gluconate → 6-Phospho-D-gluconate + ADP + H+ | cytosol | 2.7.1.12 | k141_11_26 or k141_13_56 | -
Phosphogluconate phosphatase | 6-Phospho-D-gluconate + H2O → D-Gluconate + Phosphate | cytosol | - | k141_12_34 | -
L-idonate 5-dehydrogenase | 5-Dehydro-D-gluconate + H+ + NADH ⇌ L-Idonate + NAD+ | cytosol | 1.1.1.264, 1.1.1.366 | - | -
2-dehydro-D-gluconate reductase (NADPH) | 2-Dehydro-D-gluconate + H+ + NADPH → D-Gluconate + NADP+ | cytosol | 1.1.1.215 | k141_56_2 | -
N-Acetylneuraminate lyase | N-Acetylneuraminate → N-Acetyl-D-mannosamine + Pyruvate | cytosol | 4.1.3.3 | k141_33_22 | -
N-acetyl-D-mannosamine kinase | N-Acetyl-D-mannosamine + ATP → N-Acetyl-D-mannosamine 6-phosphate + ADP + H+ | cytosol | 2.7.1.60 | k141_46_15 or k141_46_36 | -
N-acetylmannosamine 6-phosphate epimerase | N-Acetyl-D-mannosamine 6-phosphate ⇌ N-Acetyl-D-glucosamine 6-phosphate | cytosol | 5.1.3.9 | - | -
N-acetylglucosamine-6-phosphate deacetylase | N-Acetyl-D-glucosamine 6-phosphate + H2O → Acetate + D-Glucosamine 6-phosphate | cytosol | 3.5.1.25 | k141_58_105 | -
Glucosamine-6-phosphate deaminase | D-Glucosamine 6-phosphate + H2O → D-Fructose 6-phosphate + Ammonium | cytosol | 3.5.99.6 | k141_58_106 | -
D-fructose 6-phosphate phosphatase | D-Fructose 6-phosphate + H2O → D-Fructose + Phosphate | cytosol | - | k141_32_22 or k141_39_82 | -
Hexokinase (D-fructose:ATP) | ATP + D-Fructose → ADP + D-Fructose 6-phosphate + H+ | cytosol | 2.7.1.1, 2.7.1.4 | k141_46_34 or k141_58_10 or k141_58_108 or k141_58_110 | -
Mannitol-1-phosphate 5-dehydrogenase | D-Mannitol 1-phosphate + NAD+ ⇌ D-Fructose 6-phosphate + H+ + NADH | cytosol | 1.1.1.17 | - | -
Mannose-6-phosphate isomerase | D-Mannose 6-phosphate ⇌ D-Fructose 6-phosphate | cytosol | 5.3.1.8 | k141_32_20 or k141_36_29 | -
Sorbitol-6-phosphate dehydrogenase | NAD+ + D-Sorbitol 6-phosphate ⇌ D-Fructose 6-phosphate + H+ + NADH | cytosol | 1.1.1.140 | - | -
Xylose isomerase | D-Glucose ⇌ D-Fructose | cytosol | 5.3.1.5 | k141_46_21 | -
Adenosine hydrolase | Adenosine + H2O → Adenine + D-Ribose | cytosol | 3.2.2.1, 3.2.2.7, 3.2.2.8 | k141_36_220 or k141_47_9 or k141_56_67 | -
Ribokinase | ATP + D-Ribose → ADP + H+ + Alpha-D-Ribose 5-phosphate | cytosol | 2.7.1.15 | k141_47_7 or k141_58_10 | -
Phosphopentomutase | Alpha-D-Ribose 1-phosphate ⇌ Alpha-D-Ribose 5-phosphate | cytosol | 5.4.2.2, 5.4.2.7 | k141_33_16 or k141_38_18 | -
Ribose 5-phosphate phosphatase | H2O + Alpha-D-Ribose 5-phosphate → Phosphate + D-Ribose | cytosol | - | k141_32_22 or k141_39_82 | -
Alcohol dehydrogenase (methanol) | Methanol + NAD+ ⇌ Formaldehyde + H+ + NADH | cytosol | 1.1.1.244 | k141_31_194 or k141_46_52 | -
Alcohol dehydrogenase (butanol) | Butanol + NAD+ ⇌ Butanal + H+ + NADH | cytosol | 1.1.1.- | k141_46_52 or k141_8_24 | -
Aldehyde dehydrogenase (butanal, NAD) | Butanal + H2O + NAD+ → Butyrate (n-C4:0) + 2 H+ + NADH | cytosol | - | k141_39_165 | -
Aldehyde dehydrogenase (phenylacetaldehyde, NAD) | H2O + NAD+ + Phenylacetaldehyde ⇌ 2 H+ + NADH + Phenylacetic acid | cytosol | 1.2.1.39, 1.2.1.5 | k141_39_165 | -
Aldehyde dehydrogenase (acetaldehyde, NAD) | Acetaldehyde + H2O + NAD+ → Acetate + 2 H+ + NADH | cytosol | 1.2.1.3, 1.2.1.5 | k141_39_165 | -
Aldehyde dehydrogenase (acetaldehyde, NADP) | Acetaldehyde + H2O + NADP+ → Acetate + 2 H+ + NADPH | cytosol | 1.2.1.-, 1.2.1.4, 1.2.1.5 | k141_39_165 | -
L-arabinose isomerase | L-Arabinose ⇌ L-Ribulose | cytosol | 5.3.1.4, 5.3.1.5 | k141_11_24 | -
L-ribulokinase (L-ribulose) | ATP + L-Ribulose → ADP + H+ + L-Ribulose 5-phosphate | cytosol | 2.7.1.16 | k141_11_26 or k141_58_159 | -
L-ribulose-phosphate 4-epimerase | L-Ribulose 5-phosphate ⇌ D-Xylulose 5-phosphate | cytosol | 5.1.3.4 | k141_11_25 or k141_31_119 | -
6-phospho-beta-glucosidase | 6-Phospho-beta-D-glucosyl-(1,4)-D-glucose + H2O → D-Glucose 6-phosphate + D-Glucose | cytosol | - | - | -
Phosphoglucomutase | D-Glucose 1-phosphate ⇌ D-Glucose 6-phosphate | cytosol | 5.4.2.2, 5.4.2.5, 5.4.2.8 | k141_12_34 or k141_33_16 or k141_38_18 | -
3,5-cyclic-nucleotide phosphodiesterase | Cyclic diguanosine monophosphate + H2O → 5-Phosphoguanylyl(3->5)guanosine + H+ | cytosol | - | k141_14_32 | -
Cytidine hydrolase | Cytidine + H2O → Cytosine + D-Ribose | cytosol | 3.2.2.3, 3.2.2.8 | k141_47_9 | -
2,5-diketo-D-gluconate reductase | 2,5-diketo-D-gluconate + H+ + NADPH → 2-Dehydro-L-gulonate + NADP+ | cytosol | - | k141_11_8 or k141_46_26 or k141_58_160 | -
2-dehydro-L-gulonate reductase (NADH) | 2-Dehydro-L-gulonate + H+ + NADH → L-Idonate + NAD+ | cytosol | - | k141_56_2 | -
2-dehydro-L-gulonate reductase (NADPH) | 2-Dehydro-L-gulonate + H+ + NADPH → L-Idonate + NADP+ | cytosol | - | k141_56_2 | -
2,5-diketo-D-gluconate reductase (NADH) | 2,5-diketo-D-gluconate + H+ + NADH → 5-Dehydro-D-gluconate + NAD+ | cytosol | - | k141_56_2 | -
2,5-diketo-D-gluconate reductase (NADPH) | 2,5-diketo-D-gluconate + H+ + NADPH → 5-Dehydro-D-gluconate + NADP+ | cytosol | 1.1.1.215 | k141_56_2 | -
Deoxyribokinase | ATP + Deoxyribose → 2-Deoxy-D-ribose 5-phosphate + ADP + H+ | cytosol | 2.7.1.15 | k141_47_7 or k141_58_10 | -
Phosphopentomutase 2 (deoxyribose) | 2-Deoxy-D-ribose 1-phosphate ⇌ 2-Deoxy-D-ribose 5-phosphate | cytosol | 5.4.2.7 | - | -
D-fructose 1-phosphate phosphatase | D-Fructose 1-phosphate + H2O → D-Fructose + Phosphate | cytosol | - | k141_32_22 or k141_39_82 | -
L-fuculose 1-phosphate aldolase | L-Fuculose 1-phosphate ⇌ Dihydroxyacetone phosphate + L-Lactaldehyde | cytosol | 4.1.2.17 | k141_11_25 | -
Alkaline phosphatase | Dihydroxyacetone phosphate + H2O → Dihydroxyacetone + Phosphate | cytosol | 3.1.3.1, 3.1.3.2 | k141_12_25 or k141_14_57 | -
Dihydroxyacetone phosphotransferase | Dihydroxyacetone + Phosphoenolpyruvate → Dihydroxyacetone phosphate + Pyruvate | cytosol | 2.7.1.121 | k141_36_48 or (k141_36_47 and k141_36_48) | -
Glycerol-3-phosphate dehydrogenase (NADP) | Glycerol 3-phosphate + NADP+ ⇌ Dihydroxyacetone phosphate + H+ + NADPH | cytosol | 1.1.1.94 | k141_36_177 | -
Lactaldehyde dehydrogenase | H2O + L-Lactaldehyde + NAD+ → 2 H+ + L-Lactate + NADH | cytosol | 1.2.1.22 | k141_39_165 | -
Lacaldehyde reductase (S-propane-1,2-diol forming) | H+ + L-Lactaldehyde + NADPH → (S)-Propane-1,2-diol + NADP+ | cytosol | - | k141_31_194 | -
Beta-fructofuranosidase | H2O + Sucrose 6-phosphate → D-Fructose + D-Glucose 6-phosphate | cytosol | 3.2.1.26 | k141_56_70 | -
Glycerol 2-phosphate phosphatase (periplasmic) | Glycerol 2-phosphate + H2O → Glycerol + Phosphate | periplasm | 3.1.3.19 | k141_12_25 | -
A-galactosidase (melibiose) | H2O + Melibiose → D-Galactose + D-Glucose | cytosol | 3.2.1.22 | k141_24_7 or k141_56_23 | -
Galactokinase | ATP + D-Galactose ⇌ ADP + Alpha-D-Galactose 1-phosphate + H+ | cytosol | 2.7.1.6 | k141_33_42 | -
UDPglucose--hexose-1-phosphate uridylyltransferase | Alpha-D-Galactose 1-phosphate + UDPglucose ⇌ D-Glucose 1-phosphate + UDPgalactose | cytosol | 2.7.7.12 | k141_33_43 | -
Maltodextrin phosphorylase (maltopentaose) | Maltopentaose + Phosphate ⇌ D-Glucose 1-phosphate + Maltotetraose | cytosol | 2.4.1.1 | k141_13_85 | -
Maltodextrin phosphorylase (maltohexaose) | Maltohexaose + Phosphate ⇌ D-Glucose 1-phosphate + Maltopentaose | cytosol | 2.4.1.1 | k141_13_85 | -
Maltodextrin phosphorylase (maltoheptaose) | Maltoheptaose + Phosphate ⇌ D-Glucose 1-phosphate + Maltohexaose | cytosol | 2.4.1.1 | k141_13_85 | -
Amylomaltase (maltohexaose) | Maltose + Maltohexaose → D-Glucose + Maltoheptaose | cytosol | 2.4.1.25 | k141_12_23 or k141_8_29 | -
Maltodextrin glucosidase (maltoheptaose) | H2O + Maltoheptaose → D-Glucose + Maltohexaose | cytosol | 3.2.1.20 | k141_24_13 or k141_53_24 or k141_56_23 | -
Maltodextrin glucosidase (maltohexaose) | H2O + Maltohexaose → D-Glucose + Maltopentaose | cytosol | 3.2.1.20 | k141_24_13 or k141_53_24 or k141_56_23 | -
Amylomaltase (maltopentaose) | Maltose + Maltopentaose → D-Glucose + Maltohexaose | cytosol | 2.4.1.25 | k141_12_23 or k141_8_29 | -
Maltodextrin glucosidase (maltopentaose) | H2O + Maltopentaose → D-Glucose + Maltotetraose | cytosol | 3.2.1.20, 3.2.1.74 | k141_24_13 or k141_53_24 or k141_56_23 | -
Amylomaltase (maltotetraose) | Maltose + Maltotetraose → D-Glucose + Maltopentaose | cytosol | 2.4.1.25 | k141_12_23 or k141_8_29 | -
Maltodextrin glucosidase (maltotetraose) | H2O + Maltotetraose → D-Glucose + Maltotriose | cytosol | - | k141_24_13 or k141_53_24 or k141_56_23 | -
Amylomaltase (maltotriose) | Maltose + Maltotriose → D-Glucose + Maltotetraose | cytosol | 2.4.1.25 | k141_12_23 or k141_8_29 | -
Maltodextrin glucosidase (maltotriose) | H2O + Maltotriose → D-Glucose + Maltose | cytosol | 3.2.1.20 | k141_24_13 or k141_53_24 or k141_56_23 | -
Maltose trehalose isomerase | Trehalose ⇌ Maltose | cytosol | 5.4.99.16 | k141_24_13 | -
UDPglucose 4-epimerase | UDPglucose ⇌ UDPgalactose | cytosol | 5.1.3.2 | k141_38_5 or k141_46_54 | -
Glyceraldehyde-3-phosphate phosphatase | Glyceraldehyde 3-phosphate + H2O → D-Glyceraldehyde + Phosphate | cytosol | - | k141_39_82 | -
Alcohol dehydrogenase (glycerol) | D-Glyceraldehyde + H+ + NADH ⇌ Glycerol + NAD+ | cytosol | 1.1.1.21, 1.1.1.72 | k141_31_194 or k141_39_130 or k141_46_52 or k141_8_24 | -
Glycerol kinase | ATP + Glycerol → ADP + Glycerol 3-phosphate + H+ | cytosol | 2.7.1.30 | k141_58_159 | -
Gamma-glutamyl-gamma-aminobutyric acid hydrolase | Gamma-glutamyl-gamma aminobutyric acid + H2O → 4-Aminobutanoate + L-Glutamate | cytosol | 3.5.1.94 | k141_11_23 | -
Gamma glutamyl putrescine synthase | ATP + L-Glutamate + Putrescine → ADP + Gamma-glutamyl-putrescine + H+ + Phosphate | cytosol | 6.3.1.11 | k141_58_150 | -
Gamma glutamyl putrescine oxidase | Gamma-glutamyl-putrescine + H2O + O2 → Gamma-glutamyl-gamma-butyraldehyde + Hydrogen peroxide + Ammonium | cytosol | - | - | -
Galactitol-1-phosphate dehydrogenase | Galactitol 1-phosphate + NAD+ ⇌ H+ + NADH + D-Tagatose 6-phosphate | cytosol | 1.1.1.251 | k141_39_130 | -
Glycolate oxidase | Glycolate + Menaquinone 8 → Glyoxylate + Menaquinol 8 | cytosol | - | - | -
3-hydroxyadipyl-CoA dehydrogenase (NAD+) | (3S)-3-Hydroxyadipyl-CoA + NAD+ ⇌ H+ + NADH + 3-Oxoadipyl-CoA | cytosol | 1.1.1.157, 1.1.1.35 | k141_56_24 | -
Hydroxypyruvate reductase (NADH) | H+ + Hydroxypyruvate + NADH → (R)-Glycerate + NAD+ | cytosol | 1.1.1.26, 1.1.1.29, 1.1.1.81 | k141_56_2 or k141_58_139 or k141_58_144 | -
Hydroxypyruvate reductase (NADPH) | H+ + Hydroxypyruvate + NADPH → (R)-Glycerate + NADP+ | cytosol | 1.1.1.79, 1.1.1.81 | k141_56_2 or k141_58_139 | -
Myo-Inositol:oxygen oxidoreductase | Myo-Inositol + O2 ⇌ D-Glucuronate + H2O + H+ | cytosol | 1.13.99.1 | - | -
B-galactosidase | H2O + Lactose → D-Galactose + D-Glucose | cytosol | 3.2.1.108, 3.2.1.23 | k141_39_19 or k141_39_211 or k141_47_15 | -
B-galactosidase | H2O + Lactose → D-Galactose + D-Glucose | periplasm | 3.2.1.108, 3.2.1.23 | k141_47_26 | -
Malate decarboxylating oxidoreductase (decarboxylating) | D-Malate + NAD+ → CO2 + NADH + Pyruvate | cytosol | 1.1.1.83 | k141_33_50 | -
2-methylcitrate dehydratase | 2-Methylcitrate → Cis-2-Methylaconitate + H2O | cytosol | 4.2.1.79 | - | -
2-methylisocitrate dehydratase | Cis-2-Methylaconitate + H2O ⇌ Methylisocitrate | cytosol | 4.2.1.99 | k141_58_46 | -
Methylmalonyl-CoA decarboxylase | H+ + (S)-Methylmalonyl-CoA → CO2 + Propanoyl-CoA | cytosol | 4.1.1.41, 4.1.1.9 | k141_10_7 | -
Phosphate acetyltransferase | Phosphate + Propanoyl-CoA → CoA + Propanoyl phosphate | cytosol | 2.3.1.222, 2.3.1.8 | k141_39_13 | -
Propionate kinase | ADP + Propanoyl phosphate ⇌ ATP + Propionate (n-C3:0) | cytosol | 2.7.2.15 | k141_39_14 | -
2-Oxobutanoate formate lyase | 2-Oxobutanoate + CoA → Formate + Propanoyl-CoA | cytosol | 2.3.1.54 | k141_55_13 or (k141_55_13 and k141_55_14) | -
Phosphomannomutase | D-Mannose 1-phosphate ⇌ D-Mannose 6-phosphate | cytosol | 5.4.2.8 | k141_33_16 or k141_38_18 or k141_53_69 | -
Mannose 6-phosphate phosphatase | H2O + D-Mannose 6-phosphate → D-Mannose + Phosphate | cytosol | - | k141_32_22 or k141_39_82 | -
Hexokinase (D-mannose:ATP) | ATP + D-Mannose → ADP + H+ + D-Mannose 6-phosphate | cytosol | 2.7.1.1, 2.7.1.7 | k141_46_36 or k141_58_108 | -
Propane-1,2-diol:NADP+ 1-oxidoreductase | H+ + D-Lactaldehyde + NADPH → (R)-Propane-1,2-diol + NADP+ | cytosol | 1.1.1 | k141_31_194 or k141_58_160 | -
Ribose 5-phosphate phosphatase | H2O + Alpha-D-Ribose 5-phosphate → Phosphate + D-Ribose | periplasm | - | k141_12_25 | -
Ribulose-5-Phosphate Phosphatase | H2O + D-Ribulose 5-phosphate → Phosphate + D-Ribulose | cytosol | - | k141_39_82 | -
Sucrose hydrolyzing enzyme | H2O + Sucrose → D-Fructose + D-Glucose | cytosol | 2.4.1.10, 2.4.1.4, 2.4.1.9, 3.2.1.10, 3.2.1.20, 3.2.1.26, 3.2.1.48 | k141_24_13 or k141_56_70 | -
Trehalose-6-phosphate hydrolase | H2O + Alpha,alpha'-Trehalose 6-phosphate → D-Glucose 6-phosphate + D-Glucose | cytosol | 3.2.1.122, 3.2.1.93 | k141_24_13 | -
Uridine hydrolase | H2O + Uridine → D-Ribose + Uracil | cytosol | 3.2.2.3 | k141_47_9 | -
Xylose isomerase | D-Xylose ⇌ D-Xylulose | cytosol | 5.3.1.5 | k141_46_21 | -
Xylulokinase | ATP + D-Xylulose → ADP + H+ + D-Xylulose 5-phosphate | cytosol | 2.7.1.17 | k141_11_26 or k141_46_16 or k141_58_159 | -

Genes: k141_36_49, k141_56_2, k141_31_56, k141_33_22, k141_36_220, k141_47_9, k141_56_67, k141_58_105, k141_31_194, k141_46_52, k141_39_130, k141_8_24, k141_39_165, k141_12_25, k141_14_57, k141_12_23, k141_8_29, k141_46_15, k141_46_36, k141_11_24, k141_14_32, k141_36_48, k141_36_47, k141_11_8, k141_46_26, k141_58_160, k141_47_7, k141_58_10, k141_32_22, k141_39_82, k141_11_25, k141_56_70, k141_36_177, k141_58_106, k141_33_42, k141_24_7, k141_56_23, k141_11_23, k141_58_150, k141_58_159, k141_11_26, k141_13_56, k141_12_34, k141_56_24, k141_58_108, k141_46_34, k141_58_110, k141_58_139, k141_58_144, k141_39_19, k141_39_211, k141_47_15, k141_47_26, k141_33_50, k141_32_20, k141_36_29, k141_58_46, k141_24_13, k141_53_24, k141_13_85, k141_10_7, k141_55_13, k141_55_14, k141_33_16, k141_38_18, k141_53_69, k141_39_14, k141_39_13, k141_31_119, k141_38_5, k141_46_54, k141_33_43, k141_46_21, k141_46_16

Subsystem: Alternate Carbon Metabolism